A KEGG organism pathway
Organism: Acidovorax sacchari (Prokaryotes > Bacteria > Betaproteobacteria > Acidovorax)
Genes are placed on KEGG's reference pathway by orthology. The organism may not use every step.
Only part of this genome's gene assignments is listed here.

Reaction sequence 1 (genes listed for only part of it)
Step 1: Catechol => cis,cis-Muconate. Reaction R00817.
Step 2: cis,cis-Muconate => (S)-5-Oxo-2,5-dihydrofuran-2-acetate. Reaction R06989.
Step 3: (S)-5-Oxo-2,5-dihydrofuran-2-acetate <=> 2-Oxo-2,3-dihydrofuran-5-acetate (R06990, EC 5.3.3.4). Catalysed by muconolactone D-isomerase: catC (AVXHC19_39860).
Step 4: 2-Oxo-2,3-dihydrofuran-5-acetate => 3-Oxoadipate. 2-Oxo-2,3-dihydrofuran-5-acetate + H2O <=> 3-Oxoadipate (R02991, EC 3.1.1.24). Catalysed by 3-oxoadipate enol-lactonase: pcaD (AVXHC19_39910).

Further reactions
  p-Tolualdehyde => Toluate. p-Tolualdehyde + NADP+ + H2O <=> Toluate + NADPH + H+ (R05289, EC 1.2.1.28). Catalysed by benzaldehyde dehydrogenase (NAD): AVXHC19_20480.
  2-Methylbenzaldehyde => o-Toluate. 2-Methylbenzaldehyde + NADP+ + H2O <=> o-Toluate + NADPH + H+ (R05663, EC 1.2.1.28). Catalysed by benzaldehyde dehydrogenase (NAD): AVXHC19_20480.
  3-Methylbenzaldehyde => m-Methylbenzoate. 3-Methylbenzaldehyde + NADP+ + H2O <=> m-Methylbenzoate + NADPH + H+ (R05664, EC 1.2.1.28). Catalysed by benzaldehyde dehydrogenase (NAD): AVXHC19_20480.
  Naphthalene => cis-1,2-Dihydronaphthalene-1,2-diol. Naphthalene + Oxygen + NADH + H+ <=> cis-1,2-Dihydronaphthalene-1,2-diol + NAD+ (R02968, EC 1.14.12.12). Catalysed by naphthalene 1,2-dioxygenase ferredoxin reductase component: AVXHC19_02190.
  Benzaldehyde => Benzoate. Benzaldehyde + NAD+ + H2O <=> Benzoate + NADH + H+ (R01419, EC 1.2.1.28). Catalysed by benzaldehyde dehydrogenase (NAD): AVXHC19_20480.
  3,4-Dihydroxybenzoate => 3-Carboxy-cis,cis-muconate. 3,4-Dihydroxybenzoate + Oxygen <=> 3-Carboxy-cis,cis-muconate (R01631, EC 1.13.11.3). Catalysed by protocatechuate 3,4-dioxygenase, alpha subunit: pcaG (AVXHC19_18020); protocatechuate 3,4-dioxygenase, beta subunit: pcaH (AVXHC19_18030).
  3-Carboxy-cis,cis-muconate => 2-Carboxy-2,5-dihydro-5-oxofuran-2-acetate. 2-Carboxy-2,5-dihydro-5-oxofuran-2-acetate <=> 3-Carboxy-cis,cis-muconate (R03307, EC 5.5.1.2). Catalysed by 3-carboxy-cis,cis-muconate cycloisomerase: pcaB_1 (AVXHC19_02160), pcaB_2 (AVXHC19_18060).
  4-Hydroxybenzoate => 3,4-Dihydroxybenzoate. 4-Hydroxybenzoate + Oxygen + NADPH + H+ <=> 3,4-Dihydroxybenzoate + NADP+ + H2O (R01298, EC 1.14.13.2). Catalysed by p-hydroxybenzoate 3-monooxygenase: pobA (AVXHC19_00990).
  3-Hydroxybenzaldehyde => 3-Hydroxybenzoate. 3-Hydroxybenzaldehyde + NAD+ + H2O <=> 3-Hydroxybenzoate + NADH + H+ (R07667, EC 1.2.1.28). Catalysed by benzaldehyde dehydrogenase (NAD): AVXHC19_20480.
  1-Methylnaphthalene => cis-1,2-Dihydroxy-1,2-dihydro-8-methylnaphthalene. 1-Methylnaphthalene + Oxygen + NADH + H+ <=> cis-1,2-Dihydroxy-1,2-dihydro-8-methylnaphthalene + NAD+ (R06909, EC 1.14.12.12). Catalysed by naphthalene 1,2-dioxygenase ferredoxin reductase component: AVXHC19_02190.
  1-Hydroxymethylnaphthalene => 1-Naphthaldehyde. 1-Hydroxymethylnaphthalene + NAD+ <=> 1-Naphthaldehyde + NADH + H+ (R06917, EC 1.1.1.1). Catalysed by S-(hydroxymethyl)glutathione dehydrogenase / alcohol dehydrogenase: AVXHC19_31090; alcohol dehydrogenase, propanol-preferring: adhP (AVXHC19_21450).
  (2-Naphthyl)methanol => 2-Naphthaldehyde. (2-Naphthyl)methanol + NAD+ <=> 2-Naphthaldehyde + NADH + H+ (R06927, EC 1.1.1.1). Catalysed by S-(hydroxymethyl)glutathione dehydrogenase / alcohol dehydrogenase: AVXHC19_31090; alcohol dehydrogenase, propanol-preferring: adhP.
  Nitrobenzene => Catechol. Nitrobenzene + Oxygen + NADH + H+ <=> Catechol + Nitrite + NAD+ (R07706, EC 1.14.12.23). Catalysed by naphthalene 1,2-dioxygenase ferredoxin reductase component: AVXHC19_02190.
  2,4-Dinitrotoluene => 4-Methyl-5-nitrocatechol. 2,4-Dinitrotoluene + NADH + Oxygen + H+ <=> 4-Methyl-5-nitrocatechol + NAD+ + Nitrite (R09233, EC 1.14.12.24). Catalysed by naphthalene 1,2-dioxygenase ferredoxin reductase component: AVXHC19_02190.

This pathway is Degradation of aromatic compounds - Acidovorax sacchari.
KEGG pathway asah01220
Class: Pathway map
